Exchange and demand reactions in Neisseria sicca FDAARGOS 260
Subsystem of EMBL GEMs Neisseria sicca FDAARGOS 260, a genome-scale metabolic model of Neisseria sicca FDAARGOS 260. It holds 126 reactions.

Boundary reactions, extracellular space, both ways: D-Glucose; H2O; H+; 2-Phosphoglycolate; L-Leucine; L-alanine-D-glutamate-meso-2,6-diaminoheptanedioate; 4-Hydroxybenzoate; L-Alanine; Chloride; L-alanine-D-glutamate-meso-2,6-diaminoheptanedioate-D-alanine; 5-Methylthio-D-ribose; L-Arabinose; Acetaldehyde; Acetate; Choline; Phosphate; Ammonium; Adenine; 2-Oxoglutarate; L-Malate; D-Alanyl-D-alanine; L-Asparagine; L-Cysteine; D-Alanine; L-Glutamine; Glycine; L-Serine; L-Threonine; Maltose; Fe3+; L-Aspartate; L-Phenylalanine; Potassium; L-Proline; Methanol; Butyrate (n-C4:0); Benzoate; Calcium; Citrate; Magnesium; Mn2+; Co2+; Zinc; Succinate; Formate; Cold adapted KDO(2)-lipid (A); Oxalate; CO2; Core oligosaccharide lipid A; L-Carnitine; Cu2+; O2; L-Glutamate; Decanoate (n-C10:0); Dodecanoate (n-C12:0); D-Lactate; Dimethyl sulfide; Dimethyl sulfoxide; Deoxyribose; D-Serine; Hexadecanoate (n-C16:0); Hexadecenoate (n-C16:1); Octadecanoate (n-C18:0); Octadecenoate (n-C18:1); Tetradecanoate (n-C14:0); Ethanol; H2; Fe2+; Enterochelin; Fe-enterobactin; Ferroxamine; Ferroxamine minus Fe(3); D-Fructose; Fumarate; D-Glucose 1-phosphate; Sn-Glycero-3-phosphoethanolamine; D-Galactose; D-Glucuronate; Glycerol 3-phosphate; Glycine betaine; Glycolate; Glycogen; Glycerol; Guanine; Hydrogen sulfide; Protoheme; Hypoxanthine; Taurine; L-Isoleucine; Indole; KDO(2)-lipid IV(A); KDO(2)-lipid (A); L-Lactate; D-Mannose 1-phosphate; L-Methionine; Molybdate; Nitrous oxide; NMN; Nitrite; N Ribosylnicotinamide C11H15N2O5; Nitrate; Nitric oxide; Undecaprenyl diphosphate galactose-rhamnose-mannose-abequose-acetyl; Octanoate (n-C8:0); Phenylacetic acid; Propionate (n-C3:0); L-Prolinylglycine; Putrescine; Pyruvate; Sulfate; L-Tryptophan; L-Valine; Spermidine; D-Sorbitol; Sulfite; Sulfur; Thiosulfate; Tetradecenoate (n-C14:1); Uracil.
Boundary reactions, cytosol, leaves the system: 2-Octaprenyl-6-hydroxyphenol; 4-Hydroxy-benzyl alcohol; 5'-deoxyribose; Bis-molybdopterin guanine dinucleotide; Lipoate (protein bound); (2R,4S)-2-methyl-2,3,3,4-tetrahydroxytetrahydrofuran; Siroheme.